Folate biosynthesis - Coxiella endosymbiont of Amblyomma sculptum
KEGG pathway cend00790
Organism: Coxiella endosymbiont of Amblyomma sculptum (Prokaryotes > Bacteria > other Gammaproteobacteria > Coxiella)
Projected from a reference pathway through KEGG orthologs, so not all of it need apply to this organism.
Class: Metabolism > Metabolism of cofactors and vitamins

[Tetrahydrofolate biosynthesis, GTP => THF (module M00126, partly present)]
(1) GTP => Formamidopyrimidine nucleoside triphosphate. GTP + H2O <=> Formamidopyrimidine nucleoside triphosphate (R00428, EC 3.5.4.16). Catalysed by GTP cyclohydrolase IA: folE (EGQ50_02200).
(2) Formamidopyrimidine nucleoside triphosphate => 2,5-Diaminopyrimidine nucleoside triphosphate. Formamidopyrimidine nucleoside triphosphate + H2O <=> 2,5-Diaminopyrimidine nucleoside triphosphate + Formate (R05046, EC 3.5.4.16). Catalysed by GTP cyclohydrolase IA: folE.
(3) 2,5-Diaminopyrimidine nucleoside triphosphate <=> 2,5-Diamino-6-(5'-triphosphoryl-3',4'-trihydroxy-2'-oxopentyl)-amino-4-oxopyrimidine (R05048, EC 3.5.4.16). Catalysed by GTP cyclohydrolase IA: folE.
(4) 2,5-Diamino-6-(5'-triphosphoryl-3',4'-trihydroxy-2'-oxopentyl)-amino-4-oxopyrimidine => 7,8-Dihydroneopterin 3'-triphosphate. 7,8-Dihydroneopterin 3'-triphosphate + H2O <=> 2,5-Diamino-6-(5'-triphosphoryl-3',4'-trihydroxy-2'-oxopentyl)-amino-4-oxopyrimidine (R04639, EC 3.5.4.16). Catalysed by GTP cyclohydrolase IA: folE.
(5) 7,8-Dihydroneopterin 3'-triphosphate => Dihydroneopterin phosphate. Reaction R04638. No gene is listed for this step.
(6) Dihydroneopterin phosphate => 7,8-Dihydroneopterin. Reaction R04621. No gene is listed for this step.
(7) 7,8-Dihydroneopterin => 6-(Hydroxymethyl)-7,8-dihydropterin. 7,8-Dihydroneopterin <=> Glycolaldehyde + 6-(Hydroxymethyl)-7,8-dihydropterin (R03504, EC 4.1.2.25). Catalysed by 7,8-dihydroneopterin aldolase/epimerase/oxygenase: folB (EGQ50_01265).
(8) 6-(Hydroxymethyl)-7,8-dihydropterin => 6-Hydroxymethyl-7,8-dihydropterin diphosphate. ATP + 6-(Hydroxymethyl)-7,8-dihydropterin <=> AMP + 6-Hydroxymethyl-7,8-dihydropterin diphosphate (R03503, EC 2.7.6.3). Catalysed by 2-amino-4-hydroxy-6-hydroxymethyldihydropteridine diphosphokinase: folK (EGQ50_01725).
(9) From the product of step 7: 6-(Hydroxymethyl)-7,8-dihydropterin => Dihydropteroate. 6-(Hydroxymethyl)-7,8-dihydropterin + 4-Aminobenzoate <=> Dihydropteroate + H2O (R03066, EC 2.5.1.15). Catalysed by dihydropteroate synthase: folP (EGQ50_02160).
(10) From the product of step 8: 6-Hydroxymethyl-7,8-dihydropterin diphosphate => Dihydropteroate. 6-Hydroxymethyl-7,8-dihydropterin diphosphate + 4-Aminobenzoate <=> Diphosphate + Dihydropteroate (R03067, EC 2.5.1.15). Catalysed by dihydropteroate synthase: folP.
(11) Dihydropteroate => Dihydrofolate. ATP + Dihydropteroate + L-Glutamate <=> ADP + Orthophosphate + Dihydrofolate (R02237, EC 6.3.2.12, 6.3.2.17). Catalysed by dihydrofolate synthase / folylpolyglutamate synthase: EGQ50_02315.
(12) Dihydrofolate <=> Tetrahydrofolate. Tetrahydrofolate + NAD+ <=> Dihydrofolate + NADH + H+ (R00936, EC 1.5.1.3). Catalysed by dihydrofolate reductase: EGQ50_01225. Alternatively: Tetrahydrofolate + NADP+ <=> Dihydrofolate + NADPH + H+ (R00939, EC 1.5.1.3). Catalysed by dihydrofolate reductase: EGQ50_01225.

[Further reactions]
  GTP => 2,5-Diamino-6-(5-phospho-D-ribosylamino)pyrimidin-4(3H)-one. GTP + 4 H2O <=> Formate + 2,5-Diamino-6-(5-phospho-D-ribosylamino)pyrimidin-4(3H)-one + 2 Orthophosphate (R00425, EC 3.5.4.25). Catalysed by 3,4-dihydroxy 2-butanone 4-phosphate synthase / GTP cyclohydrolase II: ribB (EGQ50_00970).
  7,8-Dihydroneopterin => 7,8-Dihydroxanthopterin. 7,8-Dihydroneopterin + Oxygen <=> 7,8-Dihydroxanthopterin + Formate + Glycolaldehyde (R11037, EC 1.13.11.81). Catalysed by 7,8-dihydroneopterin aldolase/epimerase/oxygenase: folB.
  7,8-Dihydroneopterin <=> 7,8-Dihydromonapterin (R11073, EC 5.1.99.8). Catalysed by 7,8-dihydroneopterin aldolase/epimerase/oxygenase: folB.
  Dihydrofolate <=> Folate. Dihydrofolate + NAD+ <=> Folate + NADH + H+ (R02235, EC 1.5.1.3). Catalysed by dihydrofolate reductase: EGQ50_01225.
  Folate => Tetrahydrofolate. Tetrahydrofolate + 2 NAD+ <=> Folate + 2 NADH + 2 H+ (R00937, EC 1.5.1.3). Catalysed by dihydrofolate reductase: EGQ50_01225.
  Tetrahydrofolate <=> THF-L-glutamate. ATP + Tetrahydrofolate + L-Glutamate <=> ADP + Orthophosphate + THF-L-glutamate (R00942, EC 6.3.2.17). Catalysed by dihydrofolate synthase / folylpolyglutamate synthase: EGQ50_02315.
  Folate => Tetrahydrofolate. Tetrahydrofolate + 2 NADP+ <=> Folate + 2 NADPH + 2 H+ (R00940, EC 1.5.1.3). Catalysed by dihydrofolate reductase: EGQ50_01225.
  Dihydrofolate <=> Folate. Dihydrofolate + NADP+ <=> Folate + NADPH + H+ (R02236, EC 1.5.1.3). Catalysed by dihydrofolate reductase: EGQ50_01225.
  7,8-Dihydrobiopterin => Tetrahydrobiopterin. Tetrahydrobiopterin + NADP+ <=> 7,8-Dihydrobiopterin + NADPH + H+ (R11765, EC 1.5.1.3). Catalysed by dihydrofolate reductase: EGQ50_01225.
  Chorismate => 4-Amino-4-deoxychorismate. Chorismate + L-Glutamine <=> 4-Amino-4-deoxychorismate + L-Glutamate (R01716, EC 2.6.1.85). Catalysed by para-aminobenzoate synthetase component II: EGQ50_01115; para-aminobenzoate synthetase component I: pabB (EGQ50_01110).
  THF-polyglutamate <=> THF-polyglutamate. ATP + THF-polyglutamate(n) + L-Glutamate <=> ADP + Orthophosphate + THF-polyglutamate(n+1) (R04241, EC 6.3.2.17). Catalysed by dihydrofolate synthase / folylpolyglutamate synthase: EGQ50_02315.
